AGORA2 Escherichia coli KTE135: N-glycan degradation
Organism: Escherichia coli KTE135
6 reactions and 7 genes.

reaction | equation | compartment | EC | gene rule | PMID
CMP-N-acetylneuraminate:alpha-N-acetylneuraminyl-2,3-beta-D-galactoside alpha-2,8-N-acetylneuraminyltransferase | CMP-N-acetyl-beta-neuraminate(2-) + alpha-N-acetylneuraminosyl-(2->3)-beta-D-galactosyl-(1->4)-beta-D-glucosylceramide(1-) ⇌ CMP + GD3 + H+ | cytosol | - | WP_000347235.1 or A1YM_RS10905 | -
CMP-N-acetylneuraminate:alpha-N-acetylneuraminyl-2,3-beta-D-galactoside alpha-2,8-N-acetylneuraminyltransferase | alpha-N-Acetylneuraminyl-2,3-beta-D-galactosyl-R + CMP-N-acetyl-beta-neuraminate(2-) ⇌ alpha-N-Acetylneuraminyl-2,8-alpha-N-acetylneuraminyl-2,3-beta-D- galactosyl-R + CMP + H+ | cytosol | - | WP_000347235.1 or A1YM_RS10905 | -
Acylneuraminyl hydrolase | N-acetylneuraminate + GT1b ⇌ GQ1 + H2O | cytosol | - | WP_000871517.1 | -
Acylneuraminyl hydrolase | N-acetylneuraminate + D-galactosyl-N-acylsphingosine + H+ ⇌ N-Acetylneuraminyl-Galactosylceramide + H2O | cytosol | - | WP_000871517.1 | -
D-Galactosyl-N-acetyl-D-galactosaminyl-(N-acetylneuraminyl)-D- galactosyl-D-glucosylceramide galactohydrolase | ganglioside GM1 + H2O ⇌ N-Acetyl-D-galactosaminyl-1,4-beta-N-acetylneuraminyl-2,3-alpha-D- galactosyl-1,4-beta-D-glucosylceramide + D-Galactose | cytosol | - | A1YM_RS11245 or WP_000177920.1 | -
UDP-alpha-D-galactose:D-galactosyl-(1->4)-beta-D-glucosyl-R 3-beta-galactosyltransferase | D-Galactosyl-1,4-beta-D-glucosyl-R + UDP-D-galactose(2-) ⇌ D-Galactosyl-1,3-beta-D-galactosyl-1,4-beta-D-glucosyl-R + H+ + UDP | cytosol | - | A1YM_RS12180 or WP_000139659.1 | -

Genes: WP_000347235.1, A1YM_RS10905, WP_000871517.1, A1YM_RS11245, WP_000177920.1, A1YM_RS12180, WP_000139659.1